A KEGG organism pathway
Organism: Williamsia herbipolensis (Prokaryotes > Bacteria > Actinomycetota > Williamsia) (part 7 of 8)
The steps and any description are KEGG's general ones. This genome's genes are matched to them by orthology.

[Further reactions]
  D-Fructose 1-phosphate <=> D-Fructose 1,6-bisphosphate. ATP + D-Fructose 1-phosphate <=> ADP + D-Fructose 1,6-bisphosphate (R13203, EC 2.7.1.56). Catalysed by 1-phosphofructokinase: OG579_01230.
  D-Fructose <=> D-Fructose 1-phosphate. Protein N(pi)-phospho-L-histidine + D-Fructose <=> Protein histidine + D-Fructose 1-phosphate (R03232, EC 2.7.1.202). Catalysed by fructose PTS system EIIBC or EIIC component: OG579_01225.
  alpha-D-Glucose <=> beta-D-Glucose (R01602, EC 5.1.3.3). Catalysed by aldose 1-epimerase: OG579_18710.
  beta-D-Glucose <=> beta-D-Glucose 6-phosphate. ATP + beta-D-Glucose <=> ADP + beta-D-Glucose 6-phosphate (R01600, EC 2.7.1.2). Catalysed by glucokinase: OG579_04425, OG579_06145, OG579_18735.
  beta-D-Glucose <=> beta-D-Glucose 6-phosphate. Polyphosphate + beta-D-Glucose <=> Polyphosphate + beta-D-Glucose 6-phosphate (R02187, EC 2.7.1.63). Catalysed by polyphosphate glucokinase: OG579_01395.
  CTP <=> CMP. CTP + H2O <=> CMP + Diphosphate (R00515, EC 3.6.1.-). Catalysed by nucleoside triphosphate pyrophosphatase: OG579_21500.
  CMP <=> Cytidine. CMP + H2O <=> Cytidine + Orthophosphate (R00511, EC 3.1.3.5). Catalysed by 5'/3'-nucleotidase: surE.
  Cytidine <=> Uridine. Cytidine + H2O <=> Uridine + Ammonia (R01878, EC 3.5.4.5). Catalysed by cytidine deaminase: OG579_21265.
  CDP <=> CMP. ATP + CMP <=> ADP + CDP (R00512, EC 2.7.4.25). Catalysed by CMP/dCMP kinase: cmk (OG579_03455).
  dCTP <=> dUTP. dCTP + H2O <=> dUTP + Ammonia (R02325, EC 3.5.4.13). Catalysed by dCTP deaminase: dcd (OG579_10320).
  dUDP <=> dUMP. ATP + dUMP <=> ADP + dUDP (R02098, EC 2.7.4.9). Catalysed by dTMP kinase: OG579_06990.
  Cadaverine <=> 5-Aminopentanal. Cadaverine + H2O + Oxygen <=> 5-Aminopentanal + Ammonia + Hydrogen peroxide (R06740, EC 1.4.3.21). Catalysed by primary-amine oxidase: OG579_08755, OG579_15095.
  L-Serine <=> L-Cysteine. L-Serine + Hydrogen sulfide <=> L-Cysteine + H2O (R00891, EC 4.2.1.22). Catalysed by cystathionine beta-synthase: OG579_20675.
  L-Serine <=> 5,10-Methylenetetrahydromethanopterin. L-Serine + 5,6,7,8-Tetrahydromethanopterin <=> 5,10-Methylenetetrahydromethanopterin + Glycine + H2O (R09099, EC 2.1.2.1). Catalysed by glycine hydroxymethyltransferase: OG579_20795.
  Chitobiose <=> N-Acetyl-D-glucosamine. Chitobiose + H2O <=> 2 N-Acetyl-D-glucosamine (R00022, EC 3.2.1.52). Catalysed by beta-N-acetylhexosaminidase: OG579_10745.
  Uroporphyrinogen I <=> Coproporphyrinogen I. Uroporphyrinogen I <=> Coproporphyrinogen I + 4 CO2 (R04972, EC 4.1.1.37). Catalysed by uroporphyrinogen decarboxylase: hemE.
  Protoporphyrin <=> Magnesium protoporphyrin. ATP + Protoporphyrin + Magnesium cation + H2O <=> ADP + Orthophosphate + Magnesium protoporphyrin + 2 H+ (R03877, EC 6.6.1.1). Catalysed by magnesium chelatase subunit D: OG579_00850; magnesium chelatase subunit I: OG579_19800.
  Heme <=> Heme O. Heme + H2O + trans,trans-Farnesyl diphosphate <=> Heme O + Diphosphate (R07411, EC 2.5.1.141). Catalysed by heme o synthase: OG579_02000.
  Heme O <=> Heme A. Heme O + H2O + 2 Acceptor <=> Heme A + 2 Reduced acceptor (R07412, EC 1.17.99.9). Catalysed by heme a synthase: OG579_02015.
  Hydroxyproline <=> L-1-Pyrroline-3-hydroxy-5-carboxylate. Hydroxyproline + NAD+ <=> L-1-Pyrroline-3-hydroxy-5-carboxylate + NADH + H+ (R03291, EC 1.5.1.2). Catalysed by pyrroline-5-carboxylate reductase: proC.
  Hydroxyproline <=> L-1-Pyrroline-3-hydroxy-5-carboxylate. Hydroxyproline + NADP+ <=> L-1-Pyrroline-3-hydroxy-5-carboxylate + NADPH + H+ (R03293, EC 1.5.1.2). Catalysed by pyrroline-5-carboxylate reductase: proC.
  alpha-D-Ribose 1-phosphate <=> D-Ribose 5-phosphate (R01057, EC 5.4.2.2). Catalysed by phosphoglucomutase: pgm.
  UMP <=> UTP. UTP + H2O <=> UMP + Diphosphate (R00662, EC 3.6.1.-). Catalysed by nucleoside triphosphate pyrophosphatase: OG579_21500.
  UMP <=> Uridine. UMP + H2O <=> Uridine + Orthophosphate (R00963, EC 3.1.3.5). Catalysed by 5'/3'-nucleotidase: surE.
  UMP <=> Uracil. UMP + Diphosphate <=> Uracil + 5-Phospho-alpha-D-ribose 1-diphosphate (R00966, EC 2.4.2.9). Catalysed by uracil phosphoribosyltransferase: upp (OG579_21295); pyrimidine operon attenuation protein / uracil phosphoribosyltransferase: pyrR (OG579_01810).
  Thiamin diphosphate <=> Thiamin monophosphate. Thiamin diphosphate + H2O <=> Thiamin monophosphate + Orthophosphate (R00615, EC 3.6.1.-). Catalysed by ribosome biogenesis GTPase / thiamine phosphate phosphatase: rsgA.
  Thiamin diphosphate <=> Thiamin triphosphate. Thiamin diphosphate + ADP <=> Thiamin triphosphate + AMP (R11319, EC 2.7.4.3). Catalysed by adenylate kinase: OG579_07125.
  Inositol 1-phosphate <=> myo-Inositol. Inositol 1-phosphate + H2O <=> myo-Inositol + Orthophosphate (R01185, EC 3.1.3.25). Catalysed by myo-inositol-1(or 4)-monophosphatase: OG579_01400, OG579_04000.
  1-Phosphatidyl-D-myo-inositol <=> Phosphatidyl-myo-inositol monomannoside. GDP-D-mannose + 1-Phosphatidyl-D-myo-inositol <=> GDP + Phosphatidyl-myo-inositol monomannoside (R12038, EC 2.4.1.345). Catalysed by phosphatidyl-myo-inositol alpha-mannosyltransferase: OG579_01605.
  Triacylated phosphatidyl-myo-inositol monomannoside <=> Triacylated phosphatidyl-myo-inositol dimannoside. GDP-D-mannose + Triacylated phosphatidyl-myo-inositol monomannoside <=> GDP + Triacylated phosphatidyl-myo-inositol dimannoside (R12041, EC 2.4.1.346). Catalysed by phosphatidyl-myo-inositol dimannoside synthase: OG579_04450.
  Triacylated phosphatidyl-myo-inositol dimannoside <=> Triacylated phosphatidyl-myo-inositol trimannoside. GDP-D-mannose + Triacylated phosphatidyl-myo-inositol dimannoside <=> GDP + Triacylated phosphatidyl-myo-inositol trimannoside (R11994, EC 2.4.1.-). Catalysed by alpha-1,6-mannosyltransferase: OG579_02605.
  Phosphatidyl-myo-inositol monomannoside <=> Phosphatidyl-myo-inositol dimannoside. GDP-D-mannose + Phosphatidyl-myo-inositol monomannoside <=> GDP + Phosphatidyl-myo-inositol dimannoside (R12040, EC 2.4.1.346). Catalysed by phosphatidyl-myo-inositol dimannoside synthase: OG579_04450.
  Menaquinone <=> Menaquinol. Menaquinone + H+ + NADH <=> Menaquinol + NAD+ (R02964, EC 1.6.5.2). Catalysed by NAD(P)H dehydrogenase (quinone): wrbA (OG579_15755); NAD(P)H dehydrogenase (quinone): OG579_17475.
  2-Polyprenyl-6-methoxy-1,4-benzoquinone <=> 2-Polyprenyl-3-methyl-6-methoxy-1,4-benzoquinone. 2-Polyprenyl-6-methoxy-1,4-benzoquinone + S-Adenosyl-L-methionine <=> 2-Polyprenyl-3-methyl-6-methoxy-1,4-benzoquinone + S-Adenosyl-L-homocysteine (R08774). Catalysed by demethylmenaquinone methyltransferase / 2-methoxy-6-polyprenyl-1,4-benzoquinol methylase: OG579_08255.
  Links Ubiquinol and Ubiquinone. 2 Ubiquinol + Oxygen + 4 H+ <=> 2 Ubiquinone + 2 H2O + 4 H+ (R11325, EC 7.1.1.7). Catalysed by cytochrome bd ubiquinol oxidase subunit I: OG579_17920; cytochrome bd ubiquinol oxidase subunit II: cydB (OG579_17925).
  L-Homocysteine <=> L-Methionine. S-Methyl-L-methionine + L-Homocysteine <=> 2 L-Methionine (R11063, EC 2.1.1.10). Catalysed by homocysteine S-methyltransferase: OG579_06225.
  meso-2,6-Diaminoheptanedioate <=> UDP-N-acetylmuramoyl-L-alanyl-gamma-D-glutamyl-meso-2,6-diaminopimelate. ATP + UDP-N-acetylmuramoyl-L-alanyl-D-glutamate + meso-2,6-Diaminoheptanedioate <=> ADP + Orthophosphate + UDP-N-acetylmuramoyl-L-alanyl-gamma-D-glutamyl-meso-2,6-diaminopimelate (R02788, EC 6.3.2.13). Catalysed by UDP-N-acetylmuramoyl-L-alanyl-D-glutamate--2,6-diaminopimelate ligase: OG579_04295.
  UDP-N-acetylmuramoyl-L-alanyl-gamma-D-glutamyl-meso-2,6-diaminopimelate <=> UDP-N-acetylmuramoyl-L-alanyl-D-glutamyl-6-carboxy-L-lysyl-D-alanyl-D-alanine. ATP + UDP-N-acetylmuramoyl-L-alanyl-gamma-D-glutamyl-meso-2,6-diaminopimelate + D-Alanyl-D-alanine <=> ADP + Orthophosphate + UDP-N-acetylmuramoyl-L-alanyl-D-glutamyl-6-carboxy-L-lysyl-D-alanyl-D-alanine (R04617, EC 6.3.2.10). Catalysed by UDP-N-acetylmuramoyl-tripeptide--D-alanyl-D-alanine ligase: OG579_13570.
  UDP-N-acetylmuramoyl-L-alanyl-D-glutamyl-6-carboxy-L-lysyl-D-alanyl-D-alanine <=> Undecaprenyl-diphospho-N-acetylmuramoyl-L-alanyl-D-glutamyl-meso-2,6-diaminopimeloyl-D-alanyl-D-alanine. UDP-N-acetylmuramoyl-L-alanyl-D-glutamyl-6-carboxy-L-lysyl-D-alanyl-D-alanine + di-trans,poly-cis-Undecaprenyl phosphate <=> UMP + Undecaprenyl-diphospho-N-acetylmuramoyl-L-alanyl-D-glutamyl-meso-2,6-diaminopimeloyl-D-alanyl-D-alanine (R05630, EC 2.7.8.13). Catalysed by phospho-N-acetylmuramoyl-pentapeptide-transferase: mraY (OG579_04285).
  Undecaprenyl-diphospho-N-acetylmuramoyl-L-alanyl-D-glutamyl-meso-2,6-diaminopimeloyl-D-alanyl-D-alanine <=> Undecaprenyl-diphospho-N-acetylmuramoyl-(N-acetylglucosamine)-L-alanyl-D-glutamyl-meso-2,6-diaminopimeloyl-D-alanyl-D-alanine. Undecaprenyl-diphospho-N-acetylmuramoyl-L-alanyl-D-glutamyl-meso-2,6-diaminopimeloyl-D-alanyl-D-alanine + UDP-N-acetyl-alpha-D-glucosamine <=> Undecaprenyl-diphospho-N-acetylmuramoyl-(N-acetylglucosamine)-L-alanyl-D-glutamyl-meso-2,6-diaminopimeloyl-D-alanyl-D-alanine + UDP (R05032, EC 2.4.1.227). Catalysed by UDP-N-acetylglucosamine--N-acetylmuramyl-(pentapeptide) pyrophosphoryl-undecaprenol N-acetylglucosamine transferase: murG (OG579_04270).
  Sucrose <=> D-Glucose + D-Fructose. Sucrose + H2O <=> D-Fructose + D-Glucose (R00801, EC 3.2.1.20). Catalysed by alpha-glucosidase: OG579_00345.
  alpha,alpha-Trehalose <=> D-Glucose. alpha,alpha-Trehalose + H2O <=> 2 D-Glucose (R00010, EC 3.2.1.28). Catalysed by alpha,alpha-trehalase: OG579_05130.
  UDP-glucose <=> alpha,alpha'-Trehalose 6-phosphate. UDP-glucose + alpha-D-Glucose 6-phosphate <=> UDP + alpha,alpha'-Trehalose 6-phosphate (R02737, EC 2.4.1.15). Catalysed by trehalose 6-phosphate synthase: OG579_16775.
  Cellobiose <=> D-Glucose. Cellobiose + H2O <=> 2 D-Glucose (R00306, EC 3.2.1.21). Catalysed by beta-glucosidase: OG579_10080; beta-glucosidase: OG579_05515.
  Cellodextrin <=> Cellobiose. Cellodextrin + (n-2) H2O <=> (n-2) D-Glucose + Cellobiose (R02887, EC 3.2.1.21). Catalysed by beta-glucosidase: OG579_10080; beta-glucosidase: OG579_05515.
  beta-D-Glucoside <=> D-Glucose. beta-D-Glucoside + H2O <=> D-Glucose + ROH (R03527, EC 3.2.1.21). Catalysed by beta-glucosidase: OG579_10080; beta-glucosidase: OG579_05515.
  D-Glucuronolactone <=> D-Glucarate. D-Glucuronolactone + NAD+ + 2 H2O <=> D-Glucarate + NADH + H+ (R02957, EC 1.2.1.3). Catalysed by aldehyde dehydrogenase (NAD+): OG579_07810, OG579_09160, OG579_17395.
  O-Succinyl-L-homoserine <=> 2-Oxobutanoate. O-Succinyl-L-homoserine + H2O <=> 2-Oxobutanoate + Succinate + Ammonia (R00999, EC 2.5.1.48). Catalysed by cystathionine gamma-synthase: OG579_20680.
  O-Succinyl-L-homoserine <=> L-Homocysteine. O-Succinyl-L-homoserine + Hydrogen sulfide <=> L-Homocysteine + Succinate (R01288, EC 2.5.1.48, 2.5.1.-). Catalysed by cystathionine gamma-synthase: OG579_20680; O-succinylhomoserine sulfhydrylase: OG579_09695.
  Indole-3-acetaldehyde <=> Indole-3-acetate. Indole-3-acetaldehyde + NAD+ + H2O <=> Indole-3-acetate + NADH + H+ (R02678, EC 1.2.1.3). Catalysed by aldehyde dehydrogenase (NAD+): OG579_07810, OG579_09160, OG579_17395.
  (Indol-3-yl)acetamide <=> Indole-3-acetate. (Indol-3-yl)acetamide + H2O <=> Indole-3-acetate + Ammonia (R03096, EC 3.5.1.4). Catalysed by amidase: OG579_04610, OG579_09580, OG579_09915, OG579_15730, OG579_19120.
  L-Formylkynurenine <=> Formylanthranilate. L-Formylkynurenine + H2O <=> Formylanthranilate + L-Alanine (R03936, EC 3.7.1.3). Catalysed by kynureninase: kynU.
  Anthranilate <=> L-Kynurenine. L-Kynurenine + H2O <=> Anthranilate + L-Alanine (R00987, EC 3.7.1.3). Catalysed by kynureninase: kynU.
  3-Hydroxyanthranilate <=> Cinnavalininate. 2 3-Hydroxyanthranilate + 4 Oxygen <=> Cinnavalininate + 2 Superoxide + 2 Hydrogen peroxide + 2 H+ (R02670, EC 1.11.1.21, 1.11.1.6). Catalysed by catalase: OG579_14260; catalase-peroxidase: katG.
  Nicotinate D-ribonucleotide <=> Nicotinate. Nicotinate D-ribonucleotide + Diphosphate + ADP + Orthophosphate <=> Nicotinate + 5-Phospho-alpha-D-ribose 1-diphosphate + ATP + H2O + H+ (R01724, EC 6.3.4.21). Catalysed by nicotinate phosphoribosyltransferase: OG579_00090.
  Nicotinate <=> Nicotinamide. Nicotinamide + H2O <=> Nicotinate + Ammonia (R01268, EC 3.5.1.19). Catalysed by nicotinamidase/pyrazinamidase: OG579_16550.
  Nicotinate D-ribonucleotide <=> Deamino-NAD+. Deamino-NAD+ + H2O <=> AMP + Nicotinate D-ribonucleotide (R03004, EC 3.6.1.22). Catalysed by NAD+ diphosphatase: nudC (OG579_06685).
  Nicotinate D-ribonucleotide <=> Nicotinate D-ribonucleoside. Nicotinate D-ribonucleotide + H2O <=> Nicotinate D-ribonucleoside + Orthophosphate (R03346, EC 3.1.3.5). Catalysed by 5'/3'-nucleotidase: surE.
  Nicotinate D-ribonucleoside <=> Nicotinate. Nicotinate D-ribonucleoside + Orthophosphate <=> Nicotinate + alpha-D-Ribose 1-phosphate + H+ (R02295, EC 2.4.2.1). Catalysed by purine-nucleoside phosphorylase: OG579_21310.
  NAD+ <=> NADP+. ATP + NAD+ <=> ADP + NADP+ (R00104, EC 2.7.1.23). Catalysed by NAD+ kinase: OG579_03510.
  NAD+ <=> NADP+. NADPH + NAD+ <=> NADP+ + NADH (R00112, EC 1.6.1.1). Catalysed by NAD(P) transhydrogenase: sthA (OG579_00395).
  NAD+ <=> Nicotinamide. NAD+ + Histone N6-acetyl-L-lysine + H2O <=> Nicotinamide + Histone-L-lysine + O-Acetyl-ADP-ribose + H+ (R10633, EC 2.3.1.286). Catalysed by NAD-dependent protein deacetylase/lipoamidase: OG579_19025.
  NAD+ <=> Nicotinamide. NAD+ + Protein N6-acetyl-L-lysine + H2O <=> Nicotinamide + Protein lysine + O-Acetyl-ADP-ribose + H+ (R10634, EC 2.3.1.286). Catalysed by NAD-dependent protein deacetylase/lipoamidase: OG579_19025.
  NAD+ <=> NADP+. NADPH + NAD+ + H+ <=> NADP+ + NADH + H+ (R13176, EC 7.1.1.1). Catalysed by proton-translocating NAD(P)+ transhydrogenase subunit alpha: OG579_13185, OG579_13190; proton-translocating NAD(P)+ transhydrogenase subunit beta: OG579_13195.
  dGDP <=> dGTP. dGTP + Pyruvate <=> dGDP + Phosphoenolpyruvate (R01858, EC 2.7.1.40). Catalysed by pyruvate kinase: pyk.
  dGDP <=> dGMP. ATP + dGMP <=> ADP + dGDP (R02090, EC 2.7.4.8). Catalysed by guanylate kinase: gmk.
  dCDP <=> dCMP. ATP + dCMP <=> ADP + dCDP (R01665, EC 2.7.4.25). Catalysed by CMP/dCMP kinase: cmk.
  L-Alanine <=> Pyruvate. L-Alanine + NAD+ + H2O <=> Pyruvate + Ammonia + NADH + H+ (R00396, EC 1.4.1.1). Catalysed by alanine dehydrogenase: ald (OG579_00980).
  L-Alanine <=> D-Alanine (R00401, EC 5.1.1.1). Catalysed by alanine racemase: alr (OG579_20915).
  Formyl-CoA + Oxalate <=> Oxalyl-CoA + Formate. Formyl-CoA + Oxalate <=> Formate + Oxalyl-CoA (R07290, EC 2.8.3.16). Catalysed by formyl-CoA transferase: OG579_05165.
  L-Citrulline <=> L-Arginine. L-Arginine + H2O <=> L-Citrulline + Ammonia (R00552, EC 3.5.3.6). Catalysed by arginine deiminase: arcA (OG579_20205).
  4-Guanidinobutanamide <=> 4-Guanidinobutanoate. 4-Guanidinobutanamide + H2O <=> 4-Guanidinobutanoate + Ammonia (R03180, EC 3.5.1.4). Catalysed by amidase: OG579_04610, OG579_09580, OG579_09915, OG579_15730, OG579_19120.
  Indole <=> L-Tryptophan. L-Serine + Indole <=> L-Tryptophan + H2O (R00674, EC 4.2.1.20). Catalysed by tryptophan synthase alpha chain: trpA; tryptophan synthase beta chain: trpB.
  Pyridoxal phosphate <=> Pyridoxamine phosphate. Pyridoxamine phosphate + H2O + Oxygen <=> Pyridoxal phosphate + Ammonia + Hydrogen peroxide (R00277, EC 1.4.3.5). Catalysed by pyridoxamine 5'-phosphate oxidase: pdxH.
  D-Gluconic acid <=> 6-Phospho-D-gluconate. ATP + D-Gluconic acid <=> ADP + 6-Phospho-D-gluconate (R01737, EC 2.7.1.12). Catalysed by gluconokinase: OG579_02275.
  O-Phospho-L-serine <=> L-Cysteine. O-Phospho-L-serine + Hydrogen sulfide <=> L-Cysteine + Orthophosphate (R07274, EC 2.5.1.47). Catalysed by cysteine synthase: OG579_08645.
  Androstenedione <=> Androsta-1,4-diene-3,17-dione. Androstenedione + Acceptor <=> Androsta-1,4-diene-3,17-dione + Reduced acceptor (R09884, EC 1.3.99.4). Catalysed by 3-oxosteroid 1-dehydrogenase: kstD (OG579_17595).
  Androsta-1,4-diene-3,17-dione <=> 9alpha-Hydroxyandrosta-1,4-diene-3,17-dione. Androsta-1,4-diene-3,17-dione + 2 Reduced ferredoxin + 2 H+ + Oxygen <=> 9alpha-Hydroxyandrosta-1,4-diene-3,17-dione + 2 Oxidized ferredoxin + H2O (R09860, EC 1.14.15.30). Catalysed by 3-ketosteroid 9alpha-monooxygenase subunit A: OG579_02805, OG579_17630; 3-ketosteroid 9alpha-monooxygenase subunit B: OG579_07530, OG579_14775.
  3-Hydroxy-9,10-secoandrosta-1,3,5(10)-triene-9,17-dione <=> 3,4-Dihydroxy-9,10-secoandrosta-1,3,5(10)-triene-9,17-dione. 3-Hydroxy-9,10-secoandrosta-1,3,5(10)-triene-9,17-dione + Reduced FMN + Oxygen <=> 3,4-Dihydroxy-9,10-secoandrosta-1,3,5(10)-triene-9,17-dione + FMN + H2O (R09819, EC 1.14.14.12). Catalysed by 3-hydroxy-9,10-secoandrosta-1,3,5(10)-triene-9,17-dione monooxygenase: OG579_17635; 3-hydroxy-9,10-secoandrosta-1,3,5(10)-triene-9,17-dione monooxygenase reductase component: OG579_17645.
  3,4-Dihydroxy-9,10-secoandrosta-1,3,5(10)-triene-9,17-dione <=> 3-Hydroxy-5,9,17-trioxo-4,5:9,10-disecoandrosta-1(10),2-dien-4-oate. 3,4-Dihydroxy-9,10-secoandrosta-1,3,5(10)-triene-9,17-dione + Oxygen <=> 3-Hydroxy-5,9,17-trioxo-4,5:9,10-disecoandrosta-1(10),2-dien-4-oate (R04597, EC 1.13.11.25). Catalysed by 3,4-dihydroxy-9,10-secoandrosta-1,3,5(10)-triene-9,17-dione 4,5-dioxygenase: OG579_17640.
  3-[(3aS,4S,7aS)-7a-Methyl-1,5-dioxo-octahydro-1H-inden-4-yl]propanoate <=> 3-[(3aS,4S,7aS)-7a-Methyl-1,5-dioxo-octahydro-1H-inden-4-yl]propanoyl-CoA. ATP + 3-[(3aS,4S,7aS)-7a-Methyl-1,5-dioxo-octahydro-1H-inden-4-yl]propanoate + CoA <=> AMP + Diphosphate + 3-[(3aS,4S,7aS)-7a-Methyl-1,5-dioxo-octahydro-1H-inden-4-yl]propanoyl-CoA (R10769, EC 6.2.1.41). Catalysed by HIP---CoA ligase: OG579_09490.
  Thymine <=> Thymidine. Thymidine + Orthophosphate <=> Thymine + 2-Deoxy-D-ribose 1-phosphate (R01570, EC 2.4.2.4). Catalysed by thymidine phosphorylase: OG579_21270.
  dTTP <=> dTMP. dTTP + H2O <=> dTMP + Diphosphate (R11323, EC 3.6.1.-). Catalysed by nucleoside triphosphate pyrophosphatase: OG579_21500.
  Thymidine <=> dTMP. dTMP + H2O <=> Thymidine + Orthophosphate (R01569, EC 3.1.3.5). Catalysed by 5'/3'-nucleotidase: surE.
  7,8-Diaminononanoate <=> 8-Amino-7-(carboxyamino)nonanoate. 7,8-Diaminononanoate + CO2 <=> 8-Amino-7-(carboxyamino)nonanoate (R12933, EC 6.3.3.3). Catalysed by dethiobiotin synthetase: bioD.
  3-Hydroxypimeloyl-CoA <=> 3-Oxopimeloyl-CoA. 3-Hydroxypimeloyl-CoA + NAD+ <=> 3-Oxopimeloyl-CoA + NADH + H+ (R05305, EC 1.1.1.35). Catalysed by 3-hydroxyacyl-CoA dehydrogenase / enoyl-CoA hydratase / 3-hydroxybutyryl-CoA epimerase: OG579_10995.
  3-Oxopimeloyl-CoA <=> Glutaryl-CoA. 3-Oxopimeloyl-CoA + CoA <=> Glutaryl-CoA + Acetyl-CoA (R05586, EC 2.3.1.16). Catalysed by acetyl-CoA acyltransferase: OG579_19360.
  Biotin <=> Biotinyl-5'-AMP. ATP + Biotin <=> Diphosphate + Biotinyl-5'-AMP (R01074, EC 6.3.4.15). Catalysed by BirA family transcriptional regulator, biotin operon repressor / biotin---[acetyl-CoA-carboxylase] ligase: OG579_21515.
  Biotinyl-5'-AMP <=> Holo-[carboxylase]. Biotinyl-5'-AMP + Apo-[carboxylase] <=> AMP + Holo-[carboxylase] (R05145, EC 6.3.4.15). Catalysed by BirA family transcriptional regulator, biotin operon repressor / biotin---[acetyl-CoA-carboxylase] ligase: OG579_21515.
  (S)-Allantoin <=> (R)(-)-Allantoin (R03925, EC 5.1.99.3). Catalysed by allantoin racemase: OG579_07415.
  Urea <=> Urea-1-carboxylate. ATP + Urea + HCO3- <=> ADP + Orthophosphate + Urea-1-carboxylate (R00774, EC 6.3.4.6). Catalysed by urea/guanidine carboxylase: OG579_09420.
  Urea-1-carboxylate <=> CO2. Urea-1-carboxylate + H2O <=> 2 CO2 + 2 Ammonia (R00005, EC 3.5.1.54). Catalysed by allophanate hydrolase: atzF (OG579_09415), OG579_12620.
  Urea <=> HCO3-. Urea + 2 H2O <=> HCO3- + 2 Ammonia (R13420, EC 3.5.1.5). Catalysed by urease subunit alpha: OG579_03120; urease subunit beta: OG579_03125; urease subunit gamma: OG579_03130.
  HCO3- <=> CO2. HCO3- + H+ <=> CO2 + H2O (R10092, EC 4.2.1.1). Catalysed by carbonic anhydrase: OG579_05800, OG579_08995, OG579_09130, OG579_10795.
  ADP-glucose <=> alpha-Maltose 1-phosphate. ADP-glucose + D-Glucose 1-phosphate <=> ADP + alpha-Maltose 1-phosphate (R11530, EC 2.4.1.342). Catalysed by alpha-maltose-1-phosphate synthase: glgA (OG579_05905).
  alpha-Maltose 1-phosphate <=> Amylose. alpha-Maltose 1-phosphate + Amylose(n) <=> Orthophosphate + Amylose(n+2) (R09994, EC 2.4.99.16). Catalysed by starch synthase (maltosyl-transferring): OG579_00080.
  Maltose <=> D-Glucose. Maltose + H2O <=> 2 D-Glucose (R00028, EC 3.2.1.20). Catalysed by alpha-glucosidase: OG579_00345.
  4a-Hydroxytetrahydrobiopterin <=> Dihydrobiopterin. 4a-Hydroxytetrahydrobiopterin <=> Dihydrobiopterin + H2O (R04734, EC 4.2.1.96). Catalysed by 4a-hydroxytetrahydrobiopterin dehydratase: OG579_06085.
  Tetrahydrobiopterin <=> 7,8-Dihydrobiopterin. Tetrahydrobiopterin + NADP+ <=> 7,8-Dihydrobiopterin + NADPH + H+ (R11765, EC 1.5.1.3). Catalysed by dihydrofolate reductase: OG579_01075.
  Naringenin <=> Naringenin 7-O-beta-D-glucoside. Naringenin 7-O-beta-D-glucoside + H2O <=> Naringenin + beta-D-Glucose (R13081, EC 3.2.1.21). Catalysed by beta-glucosidase: OG579_10080; beta-glucosidase: OG579_05515.
  Tyramine <=> 4-Hydroxyphenylacetaldehyde. Tyramine + H2O + Oxygen <=> 4-Hydroxyphenylacetaldehyde + Ammonia + Hydrogen peroxide (R02382, EC 1.4.3.21). Catalysed by primary-amine oxidase: OG579_08755, OG579_15095.
  L-2,4-Diaminobutanoate <=> 1,3-Diaminopropane. L-2,4-Diaminobutanoate <=> 1,3-Diaminopropane + CO2 (R07650, EC 4.1.1.86). Catalysed by L-2,4-diaminobutyrate decarboxylase: OG579_16210.
  1,3-Diaminopropane <=> 3-Aminopropanal. 1,3-Diaminopropane + Oxygen + H2O <=> 3-Aminopropanal + Ammonia + Hydrogen peroxide (R03139, EC 1.4.3.21). Catalysed by primary-amine oxidase: OG579_08755, OG579_15095.
  (S)-4-Hydroxymandelonitrile <=> Dhurrin. Dhurrin + H2O <=> (S)-4-Hydroxymandelonitrile + beta-D-Glucose (R10035, EC 3.2.1.21). Catalysed by beta-glucosidase: OG579_10080; beta-glucosidase: OG579_05515.
  Sphinganine <=> Dihydroceramide. Dihydroceramide + H2O <=> Fatty acid + Sphinganine (R06518, EC 3.5.1.23). Catalysed by neutral ceramidase: OG579_07920.
  Phytosphingosine <=> Phytoceramide. Phytoceramide + H2O <=> Fatty acid + Phytosphingosine (R06528, EC 3.5.1.23). Catalysed by neutral ceramidase: OG579_07920.
  Reduced FMN <=> Dimethylbenzimidazole. Reduced FMN + Oxygen <=> Dimethylbenzimidazole + D-Erythrose 4-phosphate + H2O (R09083, EC 1.13.11.79). Catalysed by 5,6-dimethylbenzimidazole synthase: bluB (OG579_09575).
  S-(Hydroxymethyl)glutathione <=> S-Formylglutathione. S-(Hydroxymethyl)glutathione + NAD+ <=> S-Formylglutathione + NADH + H+ (R06983, EC 1.1.1.284). Catalysed by S-(hydroxymethyl)glutathione dehydrogenase / alcohol dehydrogenase: OG579_04840.
  Molybdoenzyme molybdenum cofactor <=> Guanylyl molybdenum cofactor. Molybdoenzyme molybdenum cofactor + GTP <=> Guanylyl molybdenum cofactor + Diphosphate (R11581, EC 2.7.7.77). Catalysed by molybdenum cofactor guanylyltransferase: OG579_00450.
  Dopamine <=> 3,4-Dihydroxyphenylacetaldehyde. Dopamine + H2O + Oxygen <=> 3,4-Dihydroxyphenylacetaldehyde + Ammonia + Hydrogen peroxide (R04300, EC 1.4.3.21). Catalysed by primary-amine oxidase: OG579_08755, OG579_15095.
  5-Oxoproline <=> L-Glutamate. ATP + 5-Oxoproline + 2 H2O <=> ADP + Orthophosphate + L-Glutamate (R00251, EC 3.5.2.9). Catalysed by 5-oxoprolinase (ATP-hydrolysing) subunit A: OG579_09040.
  Propanoate <=> Propanoyl-CoA. ATP + Propanoate + CoA <=> AMP + Diphosphate + Propanoyl-CoA (R00925, EC 6.2.1.1). Catalysed by acetyl-CoA synthetase: OG579_07990, acs.
  Propanoate <=> Propanoyl phosphate. ATP + Propanoate <=> ADP + Propanoyl phosphate (R01353, EC 2.7.2.1). Catalysed by acetate kinase: OG579_16050.
  D-Tagatose 6-phosphate <=> D-Tagatose 1,6-bisphosphate. D-Tagatose 6-phosphate + ATP <=> D-Tagatose 1,6-bisphosphate + ADP (R03236, EC 2.7.1.11). Catalysed by ATP-dependent phosphofructokinase / diphosphate-dependent phosphofructokinase: OG579_05590.
  D-Tagatose 1,6-bisphosphate <=> D-Glyceraldehyde 3-phosphate. D-Tagatose 1,6-bisphosphate <=> Glycerone phosphate + D-Glyceraldehyde 3-phosphate (R01069, EC 4.1.2.40). Catalysed by tagatose 1,6-diphosphate aldolase: OG579_15675.
  myo-Inositol 4-phosphate <=> myo-Inositol. myo-Inositol 4-phosphate + H2O <=> myo-Inositol + Orthophosphate (R01186, EC 3.1.3.25). Catalysed by myo-inositol-1(or 4)-monophosphatase: OG579_01400, OG579_04000.
  Agmatine <=> N-Carbamoylputrescine. Agmatine + H2O <=> N-Carbamoylputrescine + Ammonia (R01416, EC 3.5.3.12). Catalysed by agmatine deiminase: OG579_08800.
  N-Carbamoylputrescine <=> Putrescine. N-Carbamoylputrescine + H2O <=> Putrescine + CO2 + Ammonia (R01152, EC 3.5.1.53). Catalysed by N-carbamoylputrescine amidase: OG579_08795.
  4-Aminobutyraldehyde <=> 4-Aminobutanoate. 4-Aminobutyraldehyde + NADP+ + H2O <=> 4-Aminobutanoate + NADPH + H+ (R01986, EC 1.2.1.3). Catalysed by aldehyde dehydrogenase (NAD+): OG579_07810, OG579_09160, OG579_17395.
  4-Aminobutyraldehyde <=> 4-Aminobutanoate. 4-Aminobutyraldehyde + NAD+ + H2O <=> 4-Aminobutanoate + NADH + H+ (R02549, EC 1.2.1.3). Catalysed by aldehyde dehydrogenase (NAD+): OG579_07810, OG579_09160, OG579_17395.
  N-Methylputrescine <=> 1-Methylpyrrolinium. N-Methylputrescine + Oxygen + H+ <=> 1-Methylpyrrolinium + Hydrogen peroxide + Ammonia (R04027, EC 1.4.3.21). Catalysed by primary-amine oxidase: OG579_08755, OG579_15095.
  Putrescine <=> 4-Aminobutyraldehyde. Putrescine + Pyruvate <=> 4-Aminobutyraldehyde + L-Alanine (R08714, EC 2.6.1.113). Catalysed by putrescine---pyruvate transaminase: OG579_01270.
  3,4-Dihydroxymandelaldehyde <=> 3,4-Dihydroxyphenylethyleneglycol. 3,4-Dihydroxyphenylethyleneglycol + NAD+ <=> 3,4-Dihydroxymandelaldehyde + NADH + H+ (R04880, EC 1.1.1.1). Catalysed by alcohol dehydrogenase: OG579_10565; S-(hydroxymethyl)glutathione dehydrogenase / alcohol dehydrogenase: OG579_04840.
  N-Methylhydantoin <=> N-Carbamoylsarcosine. ATP + N-Methylhydantoin + 2 H2O <=> ADP + Orthophosphate + N-Carbamoylsarcosine (R03187, EC 3.5.2.14). Catalysed by N-methylhydantoinase A: OG579_06200; N-methylhydantoinase B: OG579_06195.
  3'-Phosphoadenylyl sulfate <=> Adenylyl sulfate. 3'-Phosphoadenylyl sulfate + H2O <=> Adenylyl sulfate + Orthophosphate (R00508, EC 3.1.3.7). Catalysed by 3'(2'), 5'-bisphosphate nucleotidase: OG579_17705, OG579_19475; bifunctional oligoribonuclease and PAP phosphatase NrnA: OG579_00920.
  UDP-L-arabinose <=> UDP-L-arabinofuranose (R09009, EC 5.4.99.9). Catalysed by UDP-galactopyranose mutase: glf.
  Raffinose <=> Sucrose. Raffinose + H2O <=> D-Galactose + Sucrose (R01103, EC 3.2.1.22). Catalysed by alpha-galactosidase: OG579_21235.
  Melibiose <=> D-Glucose. Melibiose + H2O <=> D-Galactose + D-Glucose (R01101, EC 3.2.1.22). Catalysed by alpha-galactosidase: OG579_21235.
  D-Gal alpha 1->6D-Gal alpha 1->6D-Glucose <=> D-Galactose. D-Gal alpha 1->6D-Gal alpha 1->6D-Glucose + H2O <=> D-Galactose + Melibiose (R05549, EC 3.2.1.22). Catalysed by alpha-galactosidase: OG579_21235.
  Raffinose <=> Stachyose. Stachyose + H2O <=> Raffinose + D-Galactose (R03634, EC 3.2.1.22). Catalysed by alpha-galactosidase: OG579_21235.
  sn-Glycerol 3-phosphate <=> Glycerone phosphate. sn-Glycerol 3-phosphate + NAD+ <=> Glycerone phosphate + NADH + H+ (R00842, EC 1.1.1.94). Catalysed by glycerol-3-phosphate dehydrogenase (NAD(P)+): OG579_05385.
  sn-Glycerol 3-phosphate <=> Glycerone phosphate. sn-Glycerol 3-phosphate + NADP+ <=> Glycerone phosphate + NADPH + H+ (R00844, EC 1.1.1.94). Catalysed by glycerol-3-phosphate dehydrogenase (NAD(P)+): OG579_05385.
  sn-Glycerol 3-phosphate <=> Glycerol. ATP + Glycerol <=> ADP + sn-Glycerol 3-phosphate (R00847, EC 2.7.1.30). Catalysed by glycerol kinase: glpK (OG579_19705), glpK (OG579_19715).
  sn-Glycerol 3-phosphate <=> Glycerone phosphate. sn-Glycerol 3-phosphate + FAD <=> Glycerone phosphate + FADH2 (R00848, EC 1.1.5.3). Catalysed by glycerol-3-phosphate dehydrogenase: OG579_12375, OG579_19700.
  Acylglycerone phosphate <=> O-Alkylglycerone phosphate. Acylglycerone phosphate + Long-chain alcohol <=> O-Alkylglycerone phosphate + Long-chain acid anion (R04311, EC 2.5.1.26). Catalysed by alkyldihydroxyacetonephosphate synthase: OG579_12365.
  1,2-Diacyl-sn-glycerol <=> Phosphatidate. ATP + 1,2-Diacyl-sn-glycerol <=> ADP + Phosphatidate (R02240, EC 2.7.1.107). Catalysed by diacylglycerol kinase (ATP): OG579_12360.
  Lactosylceramide <=> Globotriaosylceramide. H2O + Globotriaosylceramide <=> D-Galactose + Lactosylceramide (R05961, EC 3.2.1.22). Catalysed by alpha-galactosidase: OG579_21235.
  Ethanolamine <=> Acetaldehyde. Ethanolamine <=> Acetaldehyde + Ammonia (R00749, EC 4.3.1.7). Catalysed by ethanolamine ammonia-lyase large subunit: OG579_16295; ethanolamine ammonia-lyase small subunit: eutC (OG579_16300).

The pathway described above: Metabolic pathways - Williamsia herbipolensis
KEGG pathway whr01100
